Lahtvee2016 - Automatically generated model for S. cerevisiae - osmo400_3 (BioModels MODEL1511100014): Transport, mitochondrial
Organism: Saccharomyces cerevisiae
43 reactions.

- ADP [cytosol] + ATP [mitochondria] + phosphate [cytosol] + H(+) [cytosol] + H2O [mitochondria] => ADP [mitochondria] + ATP [cytosol] + phosphate [mitochondria] + H(+) [mitochondria] + H2O [cytosol]. ADP,ATP carrier protein 1, no gene assigned.
- carnitinium [mitochondria] + O-acetylcarnitine [cytosol] => carnitinium [cytosol] + O-acetylcarnitine [mitochondria]. Mitochondrial carnitine carrier, no gene assigned.
- malate [cytosol] + phosphate [mitochondria] <=> malate [mitochondria] + phosphate [cytosol]. Mitochondrial dicarboxylate transporter, no gene assigned.
- malate [cytosol] + citrate [mitochondria] <=> malate [mitochondria] + citrate [cytosol]. Tricarboxylate transport protein, no gene assigned.
- succinate [mitochondria] + malate [cytosol] <=> succinate [cytosol] + malate [mitochondria]. Mitochondrial dicarboxylate transporter, no gene assigned.
- succinate [cytosol] + phosphate [mitochondria] <=> succinate [mitochondria] + phosphate [cytosol]. Mitochondrial dicarboxylate transporter, no gene assigned.
- fumarate [mitochondria] + succinate [cytosol] => fumarate [cytosol] + succinate [mitochondria]. Succinate/fumarate mitochondrial transporter, no gene assigned.
- FADH2 [mitochondria] + fumarate [cytosol] => FAD [mitochondria] + succinate [cytosol]. Fumarate reductase (EC 1.3.1.6), no gene assigned.
- isocitrate [mitochondria] + citrate [cytosol] <=> isocitrate [cytosol] + citrate [mitochondria]. Tricarboxylate transport protein, no gene assigned.
- phosphate [cytosol] + H(+) [cytosol] <=> phosphate [mitochondria] + H(+) [mitochondria]. Mitochondrial phosphate carrier protein, no gene assigned.
- oxaloacetate [cytosol] + H(+) [cytosol] => oxaloacetate [mitochondria] + H(+) [mitochondria]. Mitochondrial oxaloacetate transport protein, no gene assigned.
- L-ornithine [cytosol] + H(+) [mitochondria] <=> L-ornithine [mitochondria] + H(+) [cytosol]. Mitochondrial ornithine carrier protein, no gene assigned.
- O2 [cytosol] <=> O2 [mitochondria]. Transport of O2, mitochondrial, no gene assigned.
- CO2 [cytosol] <=> CO2 [mitochondria]. Transport of CO2, mitochondrial, no gene assigned.
- ethanol [cytosol] <=> ethanol [mitochondria]. Transport of ethanol, mitochondrial, no gene assigned.
- NH3 [cytosol] <=> NH3 [mitochondria]. Transport of NH3, mitochondrial, no gene assigned.
- tetrahydrofolate [mitochondria] <=> tetrahydrofolate [cytosol]. Transport of tetrahydrofolate, mitochondrial, no gene assigned.
- 5,10-methylenetetrahydrofolate [mitochondria] <=> 5,10-methylenetetrahydrofolate [cytosol]. Transport of 5,10-methylenetetrahydrofolate, mitochondrial, no gene assigned.
- L-serine [mitochondria] <=> L-serine [cytosol]. Transport of L-serine, mitochondrial, no gene assigned.
- glycine [mitochondria] <=> glycine [cytosol]. Transport of glycine, mitochondrial, no gene assigned.
- L-proline [mitochondria] <=> L-proline [cytosol]. Transport of L-proline, mitochondrial, no gene assigned.
- acetate [mitochondria] <=> acetate [cytosol]. Transport of acetate, mitochondrial, no gene assigned.
- O-acetylcarnitine [cytosol] => O-acetylcarnitine [mitochondria]. Transport of O-acetylcarnitine, mitochondrial, no gene assigned.
- carnitinium [mitochondria] => carnitinium [cytosol]. Transport of carnitine, mitochondrial, no gene assigned.
- L-threonine [mitochondria] <=> L-threonine [cytosol]. Transport of L-threonine, mitochondrial, no gene assigned.
- 2-oxoadipate [mitochondria] => 2-oxoadipate [cytosol]. Transport of 2-oxoadipate, mitochondrial, no gene assigned.
- 2-isopropylmalate [cytosol] <=> 2-isopropylmalate [mitochondria]. Transport of 2-isopropylmalate, mitochondrial, no gene assigned.
- (R)-lactate [cytosol] + H(+) [cytosol] <=> (R)-lactate [mitochondria] + H(+) [mitochondria]. Transport of (R)-lactate, mitochondrial, no gene assigned.
- pyruvate [cytosol] + H(+) [cytosol] <=> pyruvate [mitochondria] + H(+) [mitochondria]. Transport of pyruvate, mitochondrial, no gene assigned.
- (R)-3-methyl-2-oxobutanoate [cytosol] <=> (R)-3-methyl-2-oxobutanoate [mitochondria]. Transport of (R)-2-oxoisovalerate, mitochondrial, no gene assigned.
- (R)-3-methyl-2-oxobutanoate [cytosol] <=> (R)-3-methyl-2-oxobutanoate [mitochondria]. Transport of 3-methyl-2-oxobutanoate, mitochondrial, no gene assigned.
- 3-methyl-2-oxopentanoate [cytosol] <=> 3-methyl-2-oxopentanoate [mitochondria]. Transport of 3-methyl-2-oxopentanoate, mitochondrial, no gene assigned.
- dihydrofolate [cytosol] <=> dihydrofolate [mitochondria]. Transport of dihydrofolate, mitochondrial, no gene assigned.
- acetyl-[acp] [cytosol] <=> acetyl-[acp] [mitochondria]. Acyl-[acyl-carrier-protein] transporter, mitochondrial, no gene assigned.
- butyryl-[acp] [cytosol] <=> butyryl-[acp] [mitochondria]. Acyl-[acyl-carrier-protein] transporter, mitochondrial, no gene assigned.
- hexanoyl-[acp] [cytosol] <=> hexanoyl-[acp] [mitochondria]. Acyl-[acyl-carrier-protein] transporter, mitochondrial, no gene assigned.
- octanoyl-[acp] [cytosol] <=> octanoyl-[acp] [mitochondria]. Acyl-[acyl-carrier-protein] transporter, mitochondrial, no gene assigned.
- decanoyl-[acp] [cytosol] <=> decanoyl-[acp] [mitochondria]. Acyl-[acyl-carrier-protein] transporter, mitochondrial, no gene assigned.
- dodecanoyl-[acp] [cytosol] <=> dodecanoyl-[acp] [mitochondria]. Acyl-[acyl-carrier-protein] transporter, mitochondrial, no gene assigned.
- tetradecanoyl-[acp] [cytosol] <=> tetradecanoyl-[acp] [mitochondria]. Acyl-[acyl-carrier-protein] transporter, mitochondrial, no gene assigned.
- hexadecanoyl-[acp] [cytosol] <=> hexadecanoyl-[acp] [mitochondria]. Acyl-[acyl-carrier-protein] transporter, mitochondrial, no gene assigned.
- stearoyl-[acp] [mitochondria] <=> stearoyl-[acp] [cytosol]. Acyl-[acyl-carrier-protein] transporter, mitochondrial, no gene assigned.
- H2O [mitochondria] <=> H2O [cytosol]. Transport of H2O, mitochondrial, no gene assigned.